The Consensus Genome-Scale Metabolic Model of Yeast (hongzhonglu/digital_cell_course): tRNA metabolism
Organism: Saccharomyces cerevisiae S288C
24 reactions and 25 genes.

- ATP + L-alanine + tRNA(Ala) -> Ala-tRNA(Ala) + AMP + diphosphate in the cytoplasm. alanyl-tRNA synthetase (EC 6.1.1.7), encoded by ALA1. PMID 7761427.
- ATP + L-arginine + tRNA(Arg) -> AMP + Arg-tRNA(Arg) + diphosphate in the cytoplasm. arginyl-tRNA synthetase (EC 6.1.1.19), encoded by YDR341C.
- ATP + L-asparagine + tRNA(Asn) -> AMP + Asn-tRNA(Asn) + diphosphate in the cytoplasm. Asparaginyl-tRNA synthetase (EC 6.1.1.22), encoded by DED81. PMID 9605503.
- ATP + L-aspartate + tRNA(Asp) -> AMP + Asp-tRNA(Asp) + diphosphate in the cytoplasm. Aspartyl-tRNA synthetase (EC 6.1.1.12), encoded by DPS1. PMID 3902099.
- ATP + L-aspartate + tRNA(Asp) -> AMP + Asp-tRNA(Asp) + diphosphate in the mitochondrion. Aspartyl-tRNA synthetase (EC 6.1.1.12), encoded by MSD1. PMID 2668951.
- ATP + L-cysteine + tRNA(Cys) -> AMP + Cys-tRNA(Cys) + diphosphate in the cytoplasm. cysteinyl-tRNA synthetase (EC 6.1.1.16), encoded by CRS1. PMID 9523015.
- ATP + L-glutamine + tRNA(Gln) -> AMP + diphosphate + Gln-tRNA(Gln) in the cytoplasm. glutaminyl-tRNA synthetase (EC 6.1.1.18), encoded by GLN4. PMID 2991203.
- ATP + L-glutamate + tRNA(Glu) -> AMP + diphosphate + Glu-tRNA(Glu) in the cytoplasm. glutamyl-tRNA synthetase (EC 6.1.1.17), encoded by GUS1.
- ATP + L-glycine + tRNA(Gly) -> AMP + diphosphate + Gly-tRNA(Gly) in the cytoplasm. glycyl-tRNA synthetase (EC 6.1.1.14), encoded by GRS1 or GRS2. PMID 10874035.
- ATP + L-histidine + tRNA(His) -> AMP + diphosphate + His-tRNA(His) in the cytoplasm. histidyl-tRNA synthetase (EC 6.1.1.21), encoded by HTS1. PMID 1459448.
- ATP + L-histidine + tRNA(His) -> AMP + diphosphate + His-tRNA(His) in the mitochondrion. histidyl-tRNA synthetase (EC 6.1.1.21), encoded by HTS1. PMID 1459448.
- ATP + L-isoleucine + tRNA(Ile) -> AMP + diphosphate + Ile-tRNA(Ile) in the cytoplasm. isoleucyl-tRNA synthetase (EC 6.1.1.5), encoded by ILS1. PMID 7619074.
- ATP + L-leucine + tRNA(Leu) -> AMP + diphosphate + Leu-tRNA(Leu) in the cytoplasm. leucyl-tRNA synthetase (EC 6.1.1.4), encoded by CDC60. PMID 9742237.
- ATP + L-lysine + tRNA(Lys) -> AMP + diphosphate + Lys-tRNA(Lys) in the cytoplasm. lysyl-tRNA synthetase (EC 6.1.1.6), encoded by KRS1. PMID 2903861.
- ATP + L-methionine + tRNA(Met) -> AMP + diphosphate + Met-tRNA(Met) in the cytoplasm. methionyl-tRNA synthetase (EC 6.1.1.10), encoded by MES1. PMID 6304034.
- ATP + L-phenylalanine + tRNA(Phe) -> AMP + diphosphate + Phe-tRNA(Phe) in the cytoplasm. phenylalanyl-tRNA synthetase (EC 6.1.1.20), encoded by FRS2 and FRS1. PMID 3049607.
- ATP + L-proline + tRNA(Pro) -> AMP + diphosphate + Pro-tRNA(Pro) in the cytoplasm. prolyl-tRNA synthetase (EC 6.1.1.15), encoded by YHR020W. model.S(601,719) curated (PR #222)
- ATP + L-serine + tRNA(Ser) -> AMP + diphosphate + Ser-tRNA(Ser) in the cytoplasm. seryl-tRNA synthetase (EC 6.1.1.11), encoded by SES1 or DIA4. PMID 3031581.
- ATP + L-threonine + tRNA(Thr) -> AMP + diphosphate + Thr-tRNA(Thr) in the cytoplasm. threonyl-tRNA synthetase (EC 6.1.1.3), encoded by THS1. PMID 2995918.
- ATP + L-tryptophan + tRNA(Trp) -> AMP + diphosphate + Trp-tRNA(Trp) in the cytoplasm. tryptophanyl-tRNA synthetase (EC 6.1.1.2), encoded by WRS1. PMID 9046085.
- ATP + L-tyrosine + tRNA(Tyr) -> AMP + diphosphate + Tyr-tRNA(Tyr) in the cytoplasm. tyrosyl-tRNA synthetase (EC 6.1.1.1), encoded by TYS1. PMID 8509419.
- ATP + L-tyrosine + tRNA(Tyr) -> AMP + diphosphate + Tyr-tRNA(Tyr) in the mitochondrion. tyrosyl-tRNA synthetase (EC 6.1.1.1), encoded by MSY1. PMID 3315228.
- ATP + L-valine + tRNA(Val) -> AMP + diphosphate + Val-tRNA(Val) in the cytoplasm. valyl-tRNA synthetase (EC 6.1.1.9), encoded by VAS1. PMID 3294828.
- ATP + L-valine + tRNA(Val) -> AMP + diphosphate + Val-tRNA(Val) in the mitochondrion. valyl-tRNA synthetase (EC 6.1.1.9), encoded by VAS1. PMID 3294828.